A KEGG organism pathway
Organism: Escherichia coli O150:H5 SE15 (commensal) (Prokaryotes > Bacteria > Enterobacteria > Escherichia)
Genes are placed on KEGG's reference pathway by orthology. The organism may not use every step.

## Reaction sequence 1 (genes listed for only part of it)
(1) D-Glucose 1-phosphate => UDP-glucose. UTP + D-Glucose 1-phosphate <=> Diphosphate + UDP-glucose (R00289, EC 2.7.7.9). Catalysed by UTP--glucose-1-phosphate uridylyltransferase: ECSF_1931, ECSF_1217.
(2) UDP-glucose => Amylose. Reaction R00292. No gene is listed for this step.
(3) From the substrate of step 1: D-Glucose 1-phosphate => ADP-glucose. ATP + D-Glucose 1-phosphate <=> Diphosphate + ADP-glucose (R00948, EC 2.7.7.27). Catalysed by glucose-1-phosphate adenylyltransferase: ECSF_3251.
(4) ADP-glucose => Amylose. ADP-glucose + Amylose <=> ADP + Amylose (R02421, EC 2.4.1.21). Catalysed by starch synthase: ECSF_3250.
(5) Amylose <=> Starch (R02110, EC 2.4.1.18). Catalysed by 1,4-alpha-glucan branching enzyme: ECSF_3253.

## Reaction sequence 2
(1) Starch => D-Glucose 1-phosphate. Starch + Orthophosphate <=> Amylose + D-Glucose 1-phosphate (R02111, EC 2.4.1.1). Catalysed by glycogen phosphorylase: ECSF_3239, ECSF_3249; 4-alpha-glucanotransferase: ECSF_3238; glycogen debranching enzyme: ECSF_3252.
(2) D-Glucose 1-phosphate <=> D-Glucose 6-phosphate (R08639, EC 5.4.2.2). Catalysed by phosphoglucomutase: ECSF_0626.

## Further reactions
D-Glucose => D-Glucose 6-phosphate. ATP + D-Glucose <=> ADP + D-Glucose 6-phosphate (R00299, EC 2.7.1.2). Catalysed by glucokinase: ECSF_2258.
alpha,alpha-Trehalose => D-Glucose. alpha,alpha-Trehalose + H2O <=> 2 D-Glucose (R00010, EC 3.2.1.28). Catalysed by alpha,alpha-trehalase: ECSF_3347, ECSF_1147.
beta-D-Glucose 1-phosphate <=> D-Glucose 6-phosphate (R11310, EC 5.4.2.6). Catalysed by beta-phosphoglucomutase: ECSF_1298.
D-Glucose 6-phosphate <=> D-Fructose 6-phosphate (R00771, EC 5.3.1.9). Catalysed by glucose-6-phosphate isomerase: ECSF_3882.
UDP-glucose + D-Glucose 6-phosphate => alpha,alpha'-Trehalose 6-phosphate. UDP-glucose + alpha-D-Glucose 6-phosphate <=> UDP + alpha,alpha'-Trehalose 6-phosphate (R02737, EC 2.4.1.15). Catalysed by trehalose 6-phosphate synthase: ECSF_1752.
alpha,alpha'-Trehalose 6-phosphate => D-Glucose + D-Glucose 6-phosphate. H2O + alpha,alpha'-Trehalose 6-phosphate <=> D-Glucose + D-Glucose 6-phosphate (R00837, EC 3.2.1.93). Catalysed by trehalose-6-phosphate hydrolase: ECSF_4128.
alpha,alpha'-Trehalose 6-phosphate => alpha,alpha-Trehalose. alpha,alpha'-Trehalose 6-phosphate + H2O <=> alpha,alpha-Trehalose + Orthophosphate (R02778, EC 3.1.3.12). Catalysed by trehalose 6-phosphate phosphatase: ECSF_1753.
alpha,alpha-Trehalose => alpha,alpha'-Trehalose 6-phosphate. alpha,alpha-Trehalose + Protein N(pi)-phospho-L-histidine <=> alpha,alpha'-Trehalose 6-phosphate + Protein histidine (R02780, EC 2.7.1.201). Catalysed by sugar PTS system EIIA component: ECSF_2281; trehalose PTS system EIIBC or EIIBCA component: ECSF_4129.
Cellobiose => D-Glucose. Cellobiose + H2O <=> 2 D-Glucose (R00306, EC 3.2.1.21). Catalysed by beta-glucosidase: ECSF_2015.
Cellobiose => 6-Phospho-beta-D-glucosyl-(1,4)-D-glucose. Protein N(pi)-phospho-L-histidine + Cellobiose <=> Protein histidine + 6-Phospho-beta-D-glucosyl-(1,4)-D-glucose (R11172, EC 2.7.1.205). Catalysed by cellobiose PTS system EIIA component: ECSF_1597; cellobiose PTS system EIIB component: ECSF_1599; cellobiose PTS system EIIC component: ECSF_1598.
6-Phospho-beta-D-glucosyl-(1,4)-D-glucose => D-Glucose 6-phosphate + D-Glucose. 6-Phospho-beta-D-glucosyl-(1,4)-D-glucose + H2O <=> D-Glucose + D-Glucose 6-phosphate (R00839, EC 3.2.1.86). Catalysed by 6-phospho-beta-glucosidase: ECSF_1595; 6-phospho-beta-glucosidase: ECSF_2696, ECSF_3569.
Cellodextrin => Cellobiose + D-Glucose. Cellodextrin + (n-2) H2O <=> (n-2) D-Glucose + Cellobiose (R02887, EC 3.2.1.21). Catalysed by beta-glucosidase: ECSF_2015.
Starch <=> Dextrin + Maltose (R02112, EC 3.2.1.1). Catalysed by alpha-amylase: ECSF_1780, ECSF_3406.
Maltose => D-Glucose. Maltose + H2O <=> 2 D-Glucose (R00028, EC 3.2.1.20). Catalysed by alpha-glucosidase: ECSF_0363.
Maltose => Maltose 6'-phosphate. Protein N(pi)-phospho-L-histidine + Maltose <=> Protein histidine + Maltose 6'-phosphate (R04111, EC 2.7.1.208). Catalysed by sugar PTS system EIIA component: ECSF_2281; maltose/glucose PTS system EIICB component: ECSF_1482, ECSF_2630, ECSF_4175.
Maltose => D-Glucose + Amylose. Amylose + n D-Glucose <=> n Maltose (R05196, EC 2.4.1.25). Catalysed by 4-alpha-glucanotransferase: ECSF_3238.
Maltodextrin => Maltose. Maltodextrin + H2O <=> Maltose (R11262, EC 3.2.1.1). Catalysed by alpha-amylase: ECSF_1780, ECSF_3406.
Sucrose => D-Glucose + D-Fructose. Sucrose + H2O <=> D-Fructose + D-Glucose (R00801, EC 3.2.1.20, 3.2.1.26). Catalysed by alpha-glucosidase: ECSF_0363; beta-fructofuranosidase: ECSF_2568.
D-Fructose => D-Fructose 6-phosphate. ATP + D-Fructose <=> ADP + D-Fructose 6-phosphate (R00760, EC 2.7.1.4). Catalysed by fructokinase: ECSF_0355, ECSF_3493, ECSF_2565.
Sucrose => Sucrose 6-phosphate. Sucrose + Protein N(pi)-phospho-L-histidine <=> Sucrose 6-phosphate + Protein histidine (R00811, EC 2.7.1.211). Catalysed by sucrose PTS system EIIBCA or EIIBC component: ECSF_2567.
Sucrose 6-phosphate => D-Fructose + D-Glucose 6-phosphate. Sucrose 6-phosphate + H2O <=> D-Fructose + D-Glucose 6-phosphate (R03921, EC 3.2.1.26). Catalysed by beta-fructofuranosidase: ECSF_2568.
UDP-glucose => Cellulose. UDP-glucose + Cellulose <=> UDP + Cellulose (R02889, EC 2.4.1.12). Catalysed by cellulose synthase (UDP-forming): ECSF_3361.
beta-D-Glucoside => D-Glucose. beta-D-Glucoside + H2O <=> D-Glucose + ROH (R03527, EC 3.2.1.21). Catalysed by beta-glucosidase: ECSF_2015.

The pathway described above: Starch and sucrose metabolism - Escherichia coli O150:H5 SE15 (commensal)
KEGG pathway ese00500
Class: Metabolism > Carbohydrate metabolism

## Modules complete in this genome
Glycogen degradation, glycogen => glucose-6P (M00855)
Glycogen biosynthesis, glucose-1P => glycogen/starch (M00854)
